# D-Amino acid metabolism - Rippkaea orientalis PCC 8802
KEGG pathway cyh00470
Organism: Rippkaea orientalis PCC 8802 (Prokaryotes > Bacteria > Cyanobacteriota > Rippkaea)
Derived from the reference map by orthology, which does not show that the pathway is active here.
Class: Metabolism > Metabolism of other amino acids

## Reactions
  L-Alanine <=> D-Alanine (R00401, EC 5.1.1.1). Catalysed by alanine racemase: Cyan8802_0923.
  D-Alanine => D-Alanyl-D-alanine. ATP + 2 D-Alanine <=> ADP + Orthophosphate + D-Alanyl-D-alanine (R01150, EC 6.3.2.4). Catalysed by D-alanine-D-alanine ligase: Cyan8802_2763.
  D-Glutamine => D-Glutamate. D-Glutamine + H2O <=> D-Glutamate + Ammonia (R01579, EC 3.5.1.2). Catalysed by glutaminase: Cyan8802_1461, Cyan8802_2670; phosphoribosylformylglycinamidine synthase subunit PurQ / glutaminase: Cyan8802_4176.
  D-Glutamate => UDP-N-acetylmuramoyl-L-alanyl-D-glutamate. ATP + UDP-N-acetylmuramoyl-L-alanine + D-Glutamate <=> ADP + Orthophosphate + UDP-N-acetylmuramoyl-L-alanyl-D-glutamate (R02783, EC 6.3.2.9). Catalysed by UDP-N-acetylmuramoylalanine--D-glutamate ligase: Cyan8802_3818.
  D-Glutamate => N-Acetyl-D-glutamate. D-Glutamate + Acetyl-CoA <=> N-Acetyl-D-glutamate + CoA (R13096, EC 2.3.1.-). Catalysed by D-glutamate N-acetyltransferase: Cyan8802_4403.
  N-Acetyl-D-glutamate <=> N-Acetyl-L-glutamate (R13097, EC 5.1.1.25). Catalysed by L-Ala-D/L-Glu epimerase / N-acetyl-D-glutamate racemase: Cyan8802_4406.
  L-Glutamate <=> D-Glutamate (R00260, EC 5.1.1.3). Catalysed by glutamate racemase: Cyan8802_0603.
  LL-2,6-Diaminoheptanedioate <=> meso-2,6-Diaminoheptanedioate (R02735, EC 5.1.1.7). Catalysed by diaminopimelate epimerase: Cyan8802_2377.
  meso-2,6-Diaminoheptanedioate => L-Lysine. meso-2,6-Diaminoheptanedioate <=> L-Lysine + CO2 (R00451, EC 4.1.1.20). Catalysed by diaminopimelate decarboxylase: Cyan8802_0123.
